A KEGG organism pathway
Organism: Rhodococcus sp. AH-ZY2 (Prokaryotes > Bacteria > Actinomycetota > Rhodococcus)
The steps and any description are KEGG's general ones. This genome's genes are matched to them by orthology.

Reactions:
* Long-chain acyl-CoA + Primary alcohol => Wax ester. Long-chain acyl-CoA + Long-chain alcohol <=> CoA + Wax ester (R13459, EC 2.3.1.75). Catalysed by wax synthase / diacylglycerol O-acyltransferase: QNA09_03690, QNA09_07320, QNA09_08405, QNA09_08435, QNA09_09880, QNA09_09885, QNA09_10345, QNA09_12690, QNA09_14760, QNA09_20255, QNA09_25980.
* Long-chain acyl-CoA => Long-chain alcohol. Long-chain acyl-CoA + 2 NADPH + 2 H+ <=> Long-chain alcohol + 2 NADP+ + CoA (R10104, EC 1.2.1.84). Catalysed by alcohol-forming fatty acyl-CoA reductase: QNA09_15390.

Name of this pathway: Cutin, suberine and wax biosynthesis - Rhodococcus sp. AH-ZY2
KEGG pathway rhoy00073
Class: Metabolism > Lipid metabolism
